One subsystem of 37326.9 (emmamglass/ProbioticsAndWomensHealth), a genome-scale metabolic model of Nocardia brasiliensis: 5 reactions and 17 genes.
The model file names no subsystems; reactions are grouped by the subsystem or pathway that their identifiers have in BiGG, VMH, KEGG or MetaCyc, so a group may be only a fragment of its pathway.
Identifiers like nbr:O3I_007025 are KEGG genes, often of other species, which seem to stand in for this genome's matching genes.

- Acrylamide + H2O → NH3 + Acrylate in the cytosol. Acrylamidase (EC 3.5.1.4), encoded by nbr:O3I_007025 or nbr:O3I_019410 or nbr:O3I_016470 or nbr:O3I_007665 or nbr:O3I_022955 or nbr:O3I_020595 or nbr:O3I_002170 or lagg:B0E33_10030 or nbr:O3I_009705.
- Acrylate + Acetyl-CoA ⇌ Acrylyl-CoA + Acetate in the cytosol. rxn03799 (EC 2.8.3.12), encoded by ssan:NX02_14745 or nbr:O3I_021780 or nbr:O3I_021785 or nbr:O3I_002825.
- 3-Vinylcatechol + O2 → 2-Hydroxy-6-oxoocta-2,4,7-trienoate + H+ in the cytosol. rxn03704 (EC 1.13.11.2), encoded by nbr:O3I_022385 or kqi:F1D05_29825.
- 2-Hydroxy-6-oxoocta-2,4,7-trienoate + H2O → H+ + Acrylate + Oxopent-4-enoate in the cytosol. 2-Hydroxy-6-oxoocta-2,4,7-trienoate formylhydrolase (EC 3.7.1.9), encoded by kyr:CVV65_11320.
- NH3 + PACT → Benzyl cyanide + 2 H2O + H+ in the cytosol. NIT2 (NITRILASE 2) (EC 3.5.5.1), encoded by nbr:O3I_007265.

Subsystem: Styrene degradation